Nitrogen cycle - Chondrocystis sp. NIES-4102
KEGG pathway chon01310
Organism: Chondrocystis sp. NIES-4102 (Prokaryotes > Bacteria > Cyanobacteriota > Chondrocystis)
Derived from the reference map by orthology, which does not show that the pathway is active here.
Class: Pathway map

This map is essentially the same as map00910 Nitrogen metabolism, but an emphasis here is how chemical compounds are transformed as a biogeochemical cycle and how different microorganisms are involved in specific transformation processes represented by KEGG module M numbers. They include: nitrogen fixation of converting atmospheric nitrogen to ammonia by diazotrophs, such as Rhizobium and Klebsiella, nitrification or oxidation of ammonia to nitrite and nitrate by denitrifying bacteria, such as Nitrosospira, denitrification or reduction of nitrate ultimately to molecular nitrogen by denitrifying bacteria, such as Pseudomonas, dissimilatory nitrate reduction from nitrate to ammonia by many bacteria including Enterobacteria, and annamox or anaerobic ammonium oxidation for conversion of nitrite and ammonium ion directly to molecular nitrogen by certain Planctomycetota. In the nitrogen cycle, eukaryotes are involved only in the energy-consuming assimilatory nitrate reduction. More details of organism groups responsible for each transformation step can be viewed from Taxonomy mapping.

## Assimilatory nitrate reduction, nitrate => ammonia (module M00531, complete in this genome)
1. Nitrate => Nitrite. Nitrite + H2O + 2 Oxidized ferredoxin <=> Nitrate + 2 Reduced ferredoxin (R00791, EC 1.7.7.2). Catalysed by ferredoxin-nitrate reductase: narB (NIES4102_22310).
2. Nitrite => Ammonia. Ammonia + 2 H2O + 6 Oxidized ferredoxin <=> Nitrite + 6 Reduced ferredoxin + 6 H+ (R00790, EC 1.7.7.1). Catalysed by ferredoxin-nitrite reductase: NIES4102_02000.

## Modules complete in this genome
- Assimilatory nitrate reduction, nitrate => ammonia (M00531)
